acyl-[acyl-carrier protein] thioesterase pathway in an organism or community that the file does not name
Subsystem of GCA_003697165.2 (dienerlab/2026_strain_course), a genome-scale metabolic model of an organism or community that the file does not name. It holds 5 reactions and 3 genes.

reaction | equation | compartment | EC | gene rule | PMID
Dodecanoyl-[acyl-carrier-protein] hydrolase | H2O + Dodecanoyl-ACP → H+ + ACP + ddca | cytosol | 3.1.2.14 | CP033092_2_246 or CP033092_2_3300 or CP033092_2_3314 | -
fatty-acyl-ACP hydrolase | H2O + Decanoyl-ACP → H+ + ACP + Decanoate | cytosol | 3.1.2.14 | CP033092_2_3300 | -
fatty-acyl-ACP hydrolase | H2O + Myristoyl-ACP → H+ + ACP + Myristic acid | cytosol | 3.1.2.14 | CP033092_2_3300 | -
fatty-acyl-ACP hydrolase | H2O + Octanoyl-ACP → H+ + ACP + octanoate | cytosol | 3.1.2.14 | CP033092_2_3300 | -
fatty-acyl-ACP hydrolase | H2O + Octadecanoyl-ACP → H+ + ACP + ocdca | cytosol | 3.1.2.14 | CP033092_2_3300 | -

Genes: CP033092_2_246, CP033092_2_3300, CP033092_2_3314